# Carbon fixation in photosynthetic organisms - Bacillus thuringiensis serovar kurstaki YBT-1520
KEGG pathway bthr00710
Organism: Bacillus thuringiensis serovar kurstaki YBT-1520 (Prokaryotes > Bacteria > Bacilli > Bacillus)
Derived from the reference map by orthology, which does not show that the pathway is active here.
Only part of this genome's gene assignments is listed here.
Class: Metabolism > Energy metabolism

## Reductive pentose phosphate cycle (Calvin cycle) (module M00165, partly present)
Step 1: CO2 + D-Ribulose 1,5-bisphosphate => 3-Phospho-D-glycerate. Reaction R00024.
Step 2: 3-Phospho-D-glycerate => 3-Phospho-D-glyceroyl phosphate. ATP + 3-Phospho-D-glycerate <=> ADP + 3-Phospho-D-glyceroyl phosphate (R01512, EC 2.7.2.3). Catalysed by phosphoglycerate kinase: pgk (YBT1520_27130).
Step 3: 3-Phospho-D-glyceroyl phosphate => D-Glyceraldehyde 3-phosphate. D-Glyceraldehyde 3-phosphate + Orthophosphate + NAD+ <=> 3-Phospho-D-glyceroyl phosphate + NADH + H+ (R01061, EC 1.2.1.12). Catalysed by glyceraldehyde 3-phosphate dehydrogenase (phosphorylating): YBT1520_27135.
Step 4: D-Glyceraldehyde 3-phosphate <=> Glycerone phosphate (R01015, EC 5.3.1.1). Catalysed by triosephosphate isomerase (TIM): tpiA (YBT1520_27125).
Step 5: D-Glyceraldehyde 3-phosphate + Glycerone phosphate => D-Fructose 1,6-bisphosphate. D-Fructose 1,6-bisphosphate <=> Glycerone phosphate + D-Glyceraldehyde 3-phosphate (R01068, EC 4.1.2.13). Catalysed by fructose-bisphosphate aldolase, class II: YBT1520_28445.
Step 6: D-Fructose 1,6-bisphosphate => D-Fructose 6-phosphate. D-Fructose 1,6-bisphosphate + H2O <=> D-Fructose 6-phosphate + Orthophosphate (R00762, EC 3.1.3.11). Catalysed by fructose-1,6-bisphosphatase II: YBT1520_26410, glpX (YBT1520_28430).
Step 7: D-Fructose 6-phosphate + D-Glyceraldehyde 3-phosphate <=> D-Erythrose 4-phosphate + D-Xylulose 5-phosphate (R01067, EC 2.2.1.1). Catalysed by transketolase: YBT1520_19630.
Step 8: D-Erythrose 4-phosphate + Glycerone phosphate => Sedoheptulose 1,7-bisphosphate. Sedoheptulose 1,7-bisphosphate <=> Glycerone phosphate + D-Erythrose 4-phosphate (R01829, EC 4.1.2.13). Catalysed by fructose-bisphosphate aldolase, class II: YBT1520_28445.
Step 9: From the product of step 7: D-Erythrose 4-phosphate + D-Fructose 6-phosphate => Sedoheptulose 7-phosphate + D-Glyceraldehyde 3-phosphate. Reaction R08575.
Step 10: From the product of step 8: Sedoheptulose 1,7-bisphosphate => Sedoheptulose 7-phosphate. Reaction R01845.
Step 11: Sedoheptulose 7-phosphate + D-Glyceraldehyde 3-phosphate <=> D-Ribose 5-phosphate + D-Xylulose 5-phosphate (R01641, EC 2.2.1.1). Catalysed by transketolase: YBT1520_19630.
Step 12: D-Ribose 5-phosphate => D-Ribulose 5-phosphate. Reaction R01056.
Step 13: From the product of step 11: D-Xylulose 5-phosphate => D-Ribulose 5-phosphate. Reaction R01529.
Step 14: D-Ribulose 5-phosphate => D-Ribulose 1,5-bisphosphate. Reaction R01523.

## Further reactions
  Oxaloacetate => (S)-Malate. (S)-Malate + NAD+ <=> Oxaloacetate + NADH + H+ (R00342, EC 1.1.1.37). Catalysed by malate dehydrogenase: YBT1520_24260.
  Oxaloacetate => Phosphoenolpyruvate. ATP + Oxaloacetate <=> ADP + Phosphoenolpyruvate + CO2 (R00341, EC 4.1.1.49). Catalysed by phosphoenolpyruvate carboxykinase (ATP): YBT1520_25160.
